Cardiolipin Biosynthesis CL(14:0/22:5(4Z,7Z,10Z,13Z,16Z)/16:1(9Z)/22:6(4Z,7Z,10Z,13Z,16Z,19Z)) (SMP0221089)

Organism: Homo sapiens
Category: Metabolite Pathway / Metabolic

Summary:
Cardiolipin (CL) is an important component of the inner mitochondrial membrane where it constitutes about 20% of the total lipid composition. It is essential for the optimal function of numerous enzymes that are involved in mitochondrial energy metabolism (Wikipedia). Cardiolipin biosynthesis occurs mainly in the mitochondria, but there also exists an alternative synthesis route for CDP-diacylglycerol that takes place in the endoplasmic reticulum. This second route may supplement this pathway. All membrane-localized enzymes are coloured dark green in the image. First, dihydroxyacetone phosphate (or glycerone phosphate) from glycolysis is used by the cytosolic enzyme glycerol-3-phosphate dehydrogenase [NAD(+)] to synthesize sn-glycerol 3-phosphate. Second, the mitochondrial outer membrane enzyme glycerol-3-phosphate acyltransferase esterifies an acyl-group to the sn-1 position of sn-glycerol 3-phosphate to form 1-acyl-sn-glycerol 3-phosphate (lysophosphatidic acid or LPA). Third, the enzyme 1-acyl-sn-glycerol-3-phosphate acyltransferase converts LPA into phosphatidic acid (PA or 1,2-diacyl-sn-glycerol 3-phosphate) by esterifying an acyl-group to the sn-2 position of the glycerol backbone. PA is then transferred to the inner mitochondrial membrane to continue cardiolipin synthesis. Fourth, magnesium-dependent phosphatidate cytidylyltransferase catalyzes the conversion of PA into CDP-diacylglycerol. Fifth, CDP-diacylglycerol--glycerol-3-phosphate 3-phosphatidyltransferase synthesizes phosphatidylglycerophosphate (PGP). Sixth, phosphatidylglycerophosphatase and protein-tyrosine phosphatase dephosphorylates PGP to form phosphatidylglycerol (PG). Last, cardiolipin synthase catalyzes the synthesis of cardiolipin by transferring a phosphatidyl group from a second CDP-diacylglycerol to PG. It requires a divalent metal cation cofactor.

Reactions among these elements:
1. Dihydroxyacetone phosphate + NADH => Glycerol 3-phosphate + NAD; catalysed by Glycerol-3-phosphate dehydrogenase [NAD(+)], cytoplasmic (GPD1)
2. CDP-DG(14:0/18:1(9Z)) + Glycerol 3-phosphate => PGP(14:0/18:1(9Z)) + Cytidine monophosphate; catalysed by CDP-diacylglycerol--glycerol-3-phosphate 3-phosphatidyltransferase, mitochondrial
3. Tetradecanoyl-CoA  + Glycerol 3-phosphate => Coenzyme A + LysoPA(14:0/0:0); catalysed by Glycerol-3-phosphate acyltransferase (GPAM), glycerol-3-phosphate acyltransferase
4. LysoPA(14:0/0:0) + Oleoyl-CoA => Coenzyme A + PA(14:0/18:1(9Z)); catalysed by 1-Acyl-sn-glycerol-3-phosphate acyltransferase epsilon

Proteins:
Glycerol-3-phosphate dehydrogenase [NAD(+)], cytoplasmic (GPD1, P21695); 1-Acyl-sn-glycerol-3-phosphate acyltransferase epsilon (AGPAT5, Q9NUQ2); Phosphatidate cytidylyltransferase 2 (CDS2, O95674); CDP-diacylglycerol--glycerol-3-phosphate 3-phosphatidyltransferase, mitochondrial (PGS1, Q32NB8); Phosphatidylglycerophosphatase and protein-tyrosine phosphatase 1 (PTPMT1, Q8WUK0); Cardiolipin synthase (CRLS1, Q9UJA2); Glycerol-3-phosphate acyltransferase

Genes in the diagram:
GPAM

Metabolites:
CDP-DG(14:0/18:1(9Z)); Coenzyme A; Cytidine monophosphate; Cytidine triphosphate; Dihydroxyacetone phosphate; Glycerol 3-phosphate; Hydrogen Ion; LysoPA(14:0/0:0); NAD; NADH; Oleoyl-CoA; PA(14:0/18:1(9Z)); PG(16:0/16:0); PGP(14:0/18:1(9Z)); Phosphate; Pyrophosphate; Tetradecanoyl-CoA ; Water

References:
PMID 16678169, PMID 21173190, PMID 22409430, PMID 18238778, PMID 24549054, PMID 7772607, PMID 14702039, PMID 17974005